Transport, extracellular in Cutibacterium acnes HL002PA2 (part 3 of 3)
Subsystem of AGORA2 Cutibacterium acnes HL002PA2, a genome-scale metabolic model of Cutibacterium acnes HL002PA2, version 2.01. It holds 462 reactions and 117 genes.

- proton [cytosol] + Nicotinate [cytosol] <=> proton [extracellular space] + Nicotinate [extracellular space]. Nicotinic acid transport by proton symport reversible, no gene assigned.
- proton [extracellular space] + Sodium [cytosol] <=> proton [cytosol] + Sodium [extracellular space]. Sodium Proton Antiporter (H:Na Is 1:1), encoded by HMPREF9614_RS07250.
- Ammonium [extracellular space] <=> Ammonium [cytosol]. Transport of Ammonium ion (EC 3.2.1.18), no gene assigned.
- Nitrite [cytosol] + Nitrate [extracellular space] => Nitrite [extracellular space] + Nitrate [cytosol]. nitrate transport in via nitrite antiport, encoded by 765116.3.1110_9.peg.
- Nisoldipine (M5) Glucuronide [extracellular space] => Nisoldipine (M5) Glucuronide [cytosol]. transport of D-Glucuronate Nisoldipine (M5) Glucuronide, encoded by 765116.3.555_58.peg.
- Nisoldipine (M5) [cytosol] => Nisoldipine (M5) [extracellular space]. beta-glucuronidase reaction product export Nisoldipine (M5), no gene assigned.
- Norverapamil Glucuronide [extracellular space] => Norverapamil Glucuronide [cytosol]. transport of D-Glucuronate Norverapamil Glucuronide, encoded by 765116.3.555_58.peg.
- Norverapamil [cytosol] => Norverapamil [extracellular space]. beta-glucuronidase reaction product export Norverapamil, no gene assigned.
- N-Hydroxylated Phenacetin Glucuronide [extracellular space] => N-Hydroxylated Phenacetin Glucuronide [cytosol]. transport of D-Glucuronate N-Hydroxylated Phenacetin Glucuronide, encoded by 765116.3.555_58.peg.
- N-Hydroxylated Phenacetin [cytosol] => N-Hydroxylated Phenacetin [extracellular space]. beta-glucuronidase reaction product export N-Hydroxylated Phenacetin, no gene assigned.
- O2 [extracellular space] => O2 [cytosol]. O2 transport in via diffusion, no gene assigned.
- O-Desmethylepigalantamine Glucuronide [extracellular space] => O-Desmethylepigalantamine Glucuronide [cytosol]. transport of D-Glucuronate O-Desmethylepigalantamine Glucuronide, encoded by 765116.3.555_58.peg.
- O-Desmethylepigalantamine [cytosol] => O-Desmethylepigalantamine [extracellular space]. beta-glucuronidase reaction product export O-Desmethylepigalantamine, no gene assigned.
- O-Desmethylgalantamine Glucuronide [extracellular space] => O-Desmethylgalantamine Glucuronide [cytosol]. transport of D-Glucuronate O-Desmethylgalantamine Glucuronide, encoded by 765116.3.555_58.peg.
- O-Desmethylgalantamine [cytosol] => O-Desmethylgalantamine [extracellular space]. beta-glucuronidase reaction product export O-Desmethylgalantamine, no gene assigned.
- Etravarine Monohydroxylated Glucuronide (M7) [extracellular space] => Etravarine Monohydroxylated Glucuronide (M7) [cytosol]. transport of D-Glucuronate Etravarine Monohydroxylated Glucuronide (M7), encoded by 765116.3.555_58.peg.
- Etravarine Monohydroxylated (M1, M2, M3) [cytosol] => Etravarine Monohydroxylated (M1, M2, M3) [extracellular space]. beta-glucuronidase reaction product export Etravarine Monohydroxylated (M1  M2  M3), no gene assigned.
- Phenobarbital O-Glucuronide [extracellular space] => Phenobarbital O-Glucuronide [cytosol]. transport of D-Glucuronate Phenobarbital O-Glucuronide, encoded by 765116.3.555_58.peg.
- P-Hydroxyphenobarbital [cytosol] => P-Hydroxyphenobarbital [extracellular space]. beta-glucuronidase reaction product export P-Hydroxyphenobarbital, no gene assigned.
- oxalate(2-) [cytosol] => oxalate(2-) [extracellular space]. Oxalate secretion by diffusion, no gene assigned.
- ATP [cytosol] + Water [cytosol] + Lead [cytosol] => ADP [cytosol] + proton [cytosol] + Lead [extracellular space] + hydrogenphosphate [cytosol]. Lead (Pb+2) ABC transporter, encoded by HMPREF9614_RS00665 or HMPREF9614_RS05605.
- proton [extracellular space] + L-phenylalanine [extracellular space] <=> proton [cytosol] + L-phenylalanine [cytosol]. L-phenylalanine reversible transport via proton symport, encoded by 765116.3.1885_17.peg or 765116.3.359_17.peg.
- 3-(3-Hydroxyphenyl)Propionate Glucuronide [extracellular space] => 3-(3-Hydroxyphenyl)Propionate Glucuronide [cytosol]. transport of D-Glucuronate 3-(3-hydroxyphenyl)propionate glucuronide, encoded by 765116.3.555_58.peg.
- p-hydroxyphenylpropionic acid [cytosol] => p-hydroxyphenylpropionic acid [extracellular space]. beta-glucuronidase reaction product export 3-(3-hydroxyphenyl)propionate, no gene assigned.
- Phenacetin Glucuronide [extracellular space] => Phenacetin Glucuronide [cytosol]. transport of D-Glucuronate Phenacetin Glucuronide, encoded by 765116.3.555_58.peg.
- Pimelate [extracellular space] <=> Pimelate [cytosol]. pimelate transport via diffusion, reversible, no gene assigned.
- ATP [cytosol] + Water [cytosol] + hydrogenphosphate [extracellular space] => ADP [cytosol] + proton [cytosol] + 2 hydrogenphosphate [cytosol]. phosphate transport via ABC system (EC 3.6.3.27), encoded by HMPREF9614_RS06765 and HMPREF9614_RS06750 and HMPREF9614_RS06755 and HMPREF9614_RS06760.
- proton [extracellular space] + hydrogenphosphate [extracellular space] <=> proton [cytosol] + hydrogenphosphate [cytosol]. Transport of Orthophosphate (EC 3.2.1.18), encoded by HMPREF9614_RS09360.
- Sodium [extracellular space] + (R)-Pantothenate [extracellular space] => Sodium [cytosol] + (R)-Pantothenate [cytosol]. Pantothenate sodium symporter, no gene assigned.
- proton [cytosol] + Propionate [cytosol] <=> proton [extracellular space] + Propionate [extracellular space]. Propionate transport via proton symport reversible, no gene assigned.
- Diphosphate [cytosol] => Diphosphate [extracellular space]. Diphosphate exporter, encoded by HMPREF9614_RS09360.
- Probenecid Acyl Beta-D-Glucuronide [extracellular space] => Probenecid Acyl Beta-D-Glucuronide [cytosol]. transport of D-Glucuronate Probenecid Acyl Beta-D-Glucuronide, encoded by 765116.3.555_58.peg.
- Probenecid [cytosol] => Probenecid [extracellular space]. beta-glucuronidase reaction product export Probenecid, no gene assigned.
- Prontosil Glucuronide [extracellular space] => Prontosil Glucuronide [cytosol]. transport of D-Glucuronate Prontosil Glucuronide, encoded by 765116.3.555_58.peg.
- Prontosil [cytosol] => Prontosil [extracellular space]. beta-glucuronidase reaction product export Prontosil, no gene assigned.
- Propranolol Glucuronide [extracellular space] => Propranolol Glucuronide [cytosol]. transport of D-Glucuronate Propranolol Glucuronide, encoded by 765116.3.555_58.peg.
- Propranolol [cytosol] => Propranolol [extracellular space]. beta-glucuronidase reaction product export Propranolol, no gene assigned.
- ATP [cytosol] + Water [cytosol] + L-proline [extracellular space] => ADP [cytosol] + proton [cytosol] + hydrogenphosphate [cytosol] + L-proline [cytosol]. L-proline transport via ABC system, encoded by (HMPREF9614_RS10310 or HMPREF9614_RS06460) or HMPREF9614_RS06475.
- Paroxetine Mii Glucuronide [extracellular space] => Paroxetine Mii Glucuronide [cytosol]. transport of D-Glucuronate Paroxetine Mii Glucuronide, encoded by 765116.3.555_58.peg.
- Paroxetine Mii [cytosol] => Paroxetine Mii [extracellular space]. beta-glucuronidase reaction product export Paroxetine Mii, no gene assigned.
- Paroxetine Mi Glucuronide [extracellular space] => Paroxetine Mi Glucuronide [cytosol]. transport of D-Glucuronate Paroxetine Mi Glucuronide, encoded by 765116.3.555_58.peg.
- Paroxetine Mi [cytosol] => Paroxetine Mi [extracellular space]. beta-glucuronidase reaction product export Paroxetine Mi, no gene assigned.
- pitavastatin-glucuronide [extracellular space] => pitavastatin-glucuronide [cytosol]. transport of D-Glucuronate pitavastatin-glucuronide, encoded by 765116.3.555_58.peg.
- pitavastatin [cytosol] => pitavastatin [extracellular space]. beta-glucuronidase reaction product export pitavastatin, no gene assigned.
- pravastatin glucuronide [extracellular space] => pravastatin glucuronide [cytosol]. transport of D-Glucuronate pravastatin glucuronide, encoded by 765116.3.555_58.peg.
- pravastatin [cytosol] => pravastatin [extracellular space]. beta-glucuronidase reaction product export pravastatin, no gene assigned.
- ATP [cytosol] + Water [cytosol] + Pyridoxine [extracellular space] => ADP [cytosol] + proton [cytosol] + hydrogenphosphate [cytosol] + Pyridoxine [cytosol]. Pyridoxine transport via ECF transporter, no gene assigned.
- Lactam N-Glucuronide Of R406 [extracellular space] => Lactam N-Glucuronide Of R406 [cytosol]. transport of D-Glucuronate Lactam N-Glucuronide Of R406, encoded by 765116.3.555_58.peg.
- R406 [cytosol] => R406 [extracellular space]. beta-glucuronidase reaction product export R406, no gene assigned.
- Glucuronide R529 [extracellular space] => Glucuronide R529 [cytosol]. transport of D-Glucuronate Glucuronide R529, encoded by 765116.3.555_58.peg.
- R529 [cytosol] => R529 [extracellular space]. beta-glucuronidase reaction product export R529, no gene assigned.
- regorafenib-N-ß-glucuronide [extracellular space] => regorafenib-N-ß-glucuronide [cytosol]. Transport of regorafenib-glucuronide, encoded by 765116.3.555_58.peg.
- Regorafenib [cytosol] => Regorafenib [extracellular space]. beta-glucuronidase reaction product export regorafenib, no gene assigned.
- Repaglinide Acyl-Beta-D-Glucuronide [extracellular space] => Repaglinide Acyl-Beta-D-Glucuronide [cytosol]. transport of D-Glucuronate Repaglinide Acyl-Beta-D-Glucuronide, encoded by 765116.3.555_58.peg.
- Repaglinide [cytosol] => Repaglinide [extracellular space]. beta-glucuronidase reaction product export Repaglinide, no gene assigned.
- SKF 104557 Carbamyl Glucuronide [extracellular space] => SKF 104557 Carbamyl Glucuronide [cytosol]. transport of D-Glucuronate SKF 104557 Carbamyl Glucuronide, encoded by 765116.3.555_58.peg.
- SKF 104557 (N-Despropyl Ropinirole) [cytosol] => SKF 104557 (N-Despropyl Ropinirole) [extracellular space]. beta-glucuronidase reaction product export SKF 104557  (N-Despropyl Ropinirole), no gene assigned.
- SKF 96990 Glucuronide [extracellular space] => SKF 96990 Glucuronide [cytosol]. transport of D-Glucuronate SKF 96990 Glucuronide, encoded by 765116.3.555_58.peg.
- SKF 96990 [cytosol] => SKF 96990 [extracellular space]. beta-glucuronidase reaction product export SKF 96990, no gene assigned.
- SKF 89124 Glucuronide [extracellular space] => SKF 89124 Glucuronide [cytosol]. transport of D-Glucuronate SKF 89124 Glucuronide, encoded by 765116.3.555_58.peg.
- Hydroxy Ropinirole [cytosol] => Hydroxy Ropinirole [extracellular space]. beta-glucuronidase reaction product export Hydroxy Ropinirole, no gene assigned.
- rosuvastatin-glucuronide [extracellular space] => rosuvastatin-glucuronide [cytosol]. transport of D-Glucuronate rosuvastatin-glucuronide, encoded by 765116.3.555_58.peg.
- rosuvastatin [cytosol] => rosuvastatin [extracellular space]. beta-glucuronidase reaction product export rosuvastatin, no gene assigned.
- R-6-Hydroxywarfarin Glucuronate [extracellular space] => R-6-Hydroxywarfarin Glucuronate [cytosol]. transport of D-Glucuronate R-6-Hydroxywarfarin Glucuronate, encoded by 765116.3.555_58.peg.
- R-6-Hydroxywarfarin [cytosol] => R-6-Hydroxywarfarin [extracellular space]. beta-glucuronidase reaction product export R-6-Hydroxywarfarin, no gene assigned.
- R-7-Hydroxy Warfarin Glucuronate [extracellular space] => R-7-Hydroxy Warfarin Glucuronate [cytosol]. transport of D-Glucuronate R-7-Hydroxy Warfarin Glucuronate, encoded by 765116.3.555_58.peg.
- R-7-Hydroxywarfarin [cytosol] => R-7-Hydroxywarfarin [extracellular space]. beta-glucuronidase reaction product export R-7-Hydroxywarfarin, no gene assigned.
- R-8-Hydroxywarfarin Glucuronate [extracellular space] => R-8-Hydroxywarfarin Glucuronate [cytosol]. transport of D-Glucuronate R-8-Hydroxywarfarin Glucuronate, encoded by 765116.3.555_58.peg.
- R-8-Hydroxywarfarin [cytosol] => R-8-Hydroxywarfarin [extracellular space]. beta-glucuronidase reaction product export R-8-Hydroxywarfarin, no gene assigned.
- Phosphoenolpyruvate [cytosol] + Salicin [extracellular space] => Pyruvate [cytosol] + Salicin 6-phosphate [cytosol]. salicin transport via PEP:Pyr PTS, encoded by HMPREF9614_RS06700 and HMPREF9614_RS02620 and HMPREF9614_RS02620 and HMPREF9614_RS02620 and unknown gene.
- Phosphoenolpyruvate [cytosol] + D-glucitol [extracellular space] => Pyruvate [cytosol] + D-Sorbitol 6-phosphate [cytosol]. D sorbitol transport via PEPPyr PTS, encoded by HMPREF9614_RS06700 and unknown gene and HMPREF9614_RS10275 and (HMPREF9614_RS10270 or HMPREF9614_RS06680) and HMPREF9614_RS10280.
- Sb-611855 (Intermediate Of M3) [cytosol] => Sb-611855 (Intermediate Of M3) [extracellular space]. beta-glucuronidase reaction product export Sb-611855 (Intermediate Of M3), no gene assigned.
- Sb_Y (Intermediate Of M4) [cytosol] => Sb_Y (Intermediate Of M4) [extracellular space]. beta-glucuronidase reaction product export Sb_Y (Intermediate Of M4), no gene assigned.
- SCH 488128 [extracellular space] => SCH 488128 [cytosol]. transport of D-Glucuronate SCH 488128, encoded by 765116.3.555_58.peg.
- SCH 57871 Glucuronide [extracellular space] => SCH 57871 Glucuronide [cytosol]. transport of D-Glucuronate SCH 57871 Glucuronide, encoded by 765116.3.555_58.peg.
- SCH 57871 [cytosol] => SCH 57871 [extracellular space]. beta-glucuronidase reaction product export SCH 57871, no gene assigned.
- Nw 1689 Acyl Glucuronide [extracellular space] => Nw 1689 Acyl Glucuronide [cytosol]. transport of D-Glucuronate Nw 1689 Acyl Glucuronide, encoded by 765116.3.555_58.peg.
- Nw 1689 (N-Dealkylated Safinamide) [cytosol] => Nw 1689 (N-Dealkylated Safinamide) [extracellular space]. beta-glucuronidase reaction product export Nw 1689 (N-Dealkylated Safinamide), no gene assigned.
- Sulfathiazole Glucuronide [extracellular space] => Sulfathiazole Glucuronide [cytosol]. transport of D-Glucuronate Sulfathiazole Glucuronide, encoded by 765116.3.555_58.peg.
- Sulfathiazole [cytosol] => Sulfathiazole [extracellular space]. beta-glucuronidase reaction product export Sulfathiazole, no gene assigned.
- simvastatin-acyl-glucuronide [extracellular space] => simvastatin-acyl-glucuronide [cytosol]. transport of D-Glucuronate simvastatin-acyl-glucuronide, encoded by 765116.3.555_58.peg.
- 2-Sulfamoylacetylphenol Glucuronide [extracellular space] => 2-Sulfamoylacetylphenol Glucuronide [cytosol]. transport of D-Glucuronate 2-Sulfamoylacetylphenol Glucuronide, encoded by 765116.3.555_58.peg.
- 2-Sulfamoylacetylphenol [cytosol] => 2-Sulfamoylacetylphenol [extracellular space]. beta-glucuronidase reaction product export 2-Sulfamoylacetylphenol, no gene assigned.
- simvastatin dihydroxy acid form [cytosol] => simvastatin dihydroxy acid form [extracellular space]. beta-glucuronidase reaction product export simvastatin dihydroxy acid form, no gene assigned.
- SN38 glucuronide [extracellular space] => SN38 glucuronide [cytosol]. transport of D-Glucuronate SN38 glucuronide, encoded by 765116.3.555_58.peg.
- SN-38 [cytosol] => SN-38 [extracellular space]. beta-glucuronidase reaction product export SN-38 (active metabolite of irinotecan), no gene assigned.
- proton [extracellular space] + sulfate [extracellular space] <=> proton [cytosol] + sulfate [cytosol]. sulfate transport in via proton symport, no gene assigned.
- ATP [cytosol] + Water [cytosol] + Spermidine [extracellular space] => ADP [cytosol] + proton [cytosol] + hydrogenphosphate [cytosol] + Spermidine [cytosol]. spermidine transport via ABC system (EC 3.6.3.31), no gene assigned.
- Sulfinpyrazone Glucuronide [extracellular space] => Sulfinpyrazone Glucuronide [cytosol]. transport of D-Glucuronate Sulfinpyrazone Glucuronide, encoded by 765116.3.555_58.peg.
- Sulfinpyrazone Sulfone Glucuronide [extracellular space] => Sulfinpyrazone Sulfone Glucuronide [cytosol]. transport of D-Glucuronate Sulfinpyrazone Sulfone Glucuronide, encoded by 765116.3.555_58.peg.
- Sulfinpyrazone Sulfone [cytosol] => Sulfinpyrazone Sulfone [extracellular space]. beta-glucuronidase reaction product export Sulfinpyrazone Sulfone, no gene assigned.
- Sulfinpyrazone [cytosol] => Sulfinpyrazone [extracellular space]. beta-glucuronidase reaction product export Sulfinpyrazone, no gene assigned.
- Sitagliptin M3 (Ether Glucuronide Conjugate Of A Hydroxylated Derivative) [extracellular space] => Sitagliptin M3 (Ether Glucuronide Conjugate Of A Hydroxylated Derivative) [cytosol]. transport of D-Glucuronate Sitagliptin M3 (Ether Glucuronide Conjugate Of A Hydroxylated Derivative), encoded by 765116.3.555_58.peg.
- Sitagliptin M4 (N-Carbomyl Glucuronide Conjugate) [extracellular space] => Sitagliptin M4 (N-Carbomyl Glucuronide Conjugate) [cytosol]. transport of D-Glucuronate Sitagliptin M4 (N-Carbomyl Glucuronide Conjugate), encoded by 765116.3.555_58.peg.
- Sitagliptin [cytosol] => Sitagliptin [extracellular space]. beta-glucuronidase reaction product export Sitagliptin, no gene assigned.
- proton [extracellular space] + Succinate [extracellular space] <=> proton [cytosol] + Succinate [cytosol]. succinate transport via proton symport, no gene assigned.
- Phosphoenolpyruvate [cytosol] + Sucrose [extracellular space] => Pyruvate [cytosol] + Sucrose 6-phosphate [cytosol]. sucrose transport via PEP:Pyr PTS (EC 2.7.1.69), encoded by unknown gene and HMPREF9614_RS06700 and unknown genes.
- S-4-Hydroxywarfarin Glucuronate [extracellular space] => S-4-Hydroxywarfarin Glucuronate [cytosol]. transport of D-Glucuronate S-4-Hydroxywarfarin Glucuronate, encoded by 765116.3.555_58.peg.
- S-4-Hydroxywarfarin [cytosol] => S-4-Hydroxywarfarin [extracellular space]. beta-glucuronidase reaction product export S-4-Hydroxywarfarin, no gene assigned.
- S-6-Hydroxywarfarin Glucuronate [extracellular space] => S-6-Hydroxywarfarin Glucuronate [cytosol]. transport of D-Glucuronate S-6-Hydroxywarfarin Glucuronate, encoded by 765116.3.555_58.peg.
- S-6-Hydroxywarfarin [cytosol] => S-6-Hydroxywarfarin [extracellular space]. beta-glucuronidase reaction product export S-6-Hydroxywarfarin, no gene assigned.
- N-(2-Methyl-3-Chlorophenyl)-Anthranilic Acid [extracellular space] => N-(2-Methyl-3-Chlorophenyl)-Anthranilic Acid [cytosol]. transport of D-Glucuronate N-(2-Methyl-3-Chlorophenyl)-Anthranilic Acid, encoded by 765116.3.555_58.peg.
- Troglitazone Glucuronide [extracellular space] => Troglitazone Glucuronide [cytosol]. transport of D-Glucuronate Troglitazone Glucuronide, encoded by 765116.3.555_58.peg.
- Troglitazone [cytosol] => Troglitazone [extracellular space]. beta-glucuronidase reaction product export Troglitazone, no gene assigned.
- proton [cytosol] + Thiamin [extracellular space] <=> proton [extracellular space] + Thiamin [cytosol]. Thiamine Transport in via Proton Antiport, encoded by HMPREF9614_RS05440 or HMPREF9614_RS00335.
- thiomethyl-sulphoxide-conjugate-acetaminophen [cytosol] => thiomethyl-sulphoxide-conjugate-acetaminophen [extracellular space]. beta-glucuronidase reaction product export thiomethyl-sulphoxide-conjugate-acetaminophen, no gene assigned.
- Tolfenamic Acid 1A [cytosol] => Tolfenamic Acid 1A [extracellular space]. beta-glucuronidase reaction product export Tolfenamic Acid 1A, no gene assigned.
- Tolfenamic Acid 1B [cytosol] => Tolfenamic Acid 1B [extracellular space]. beta-glucuronidase reaction product export Tolfenamic Acid 1B, no gene assigned.
- Tolfenamic Acid 1X [cytosol] => Tolfenamic Acid 1X [extracellular space]. beta-glucuronidase reaction product export Tolfenamic Acid 1X, no gene assigned.
- Tolfenamic Acid 2A [cytosol] => Tolfenamic Acid 2A [extracellular space]. beta-glucuronidase reaction product export Tolfenamic Acid 2A, no gene assigned.
- Tolfenamic Acid 2 [cytosol] => Tolfenamic Acid 2 [extracellular space]. beta-glucuronidase reaction product export Tolfenamic Acid 2, no gene assigned.
- Tolfenamic Acid 3 [cytosol] => Tolfenamic Acid 3 [extracellular space]. beta-glucuronidase reaction product export Tolfenamic Acid 3, no gene assigned.
- Tolfenamic Acid 4 [cytosol] => Tolfenamic Acid 4 [extracellular space]. beta-glucuronidase reaction product export Tolfenamic Acid 4, no gene assigned.
- N-(2-Hydroxymethyl-3-Chlorophenyl)-Anthranilic Acid [extracellular space] => N-(2-Hydroxymethyl-3-Chlorophenyl)-Anthranilic Acid [cytosol]. transport of D-Glucuronate N-(2-Hydroxymethyl-3-Chlorophenyl)-Anthranilic Acid, encoded by 765116.3.555_58.peg.
- N-(2-Hydroxymethyl-3-Chloro-4-Hydroxyphenyl)-Anthranilic Acid [extracellular space] => N-(2-Hydroxymethyl-3-Chloro-4-Hydroxyphenyl)-Anthranilic Acid [cytosol]. transport of D-Glucuronate N-(2-Hydroxymethyl-3-Chloro-4-Hydroxyphenyl)-Anthranilic Acid, encoded by 765116.3.555_58.peg.
- N-(2-Formyl-3-Chlorophenyl) Anthranilic Acid [extracellular space] => N-(2-Formyl-3-Chlorophenyl) Anthranilic Acid [cytosol]. transport of D-Glucuronate N-(2-Formyl-3-Chlorophenyl) Anthranilic Acid, encoded by 765116.3.555_58.peg.
- Tolfenamic Acid M4A [extracellular space] => Tolfenamic Acid M4A [cytosol]. transport of D-Glucuronate Tolfenamic Acid M4A, encoded by 765116.3.555_58.peg.
- N-(2-Methyl-3- Chloro-4-Hydroxyphenyl)-Anthranilic Acid [extracellular space] => N-(2-Methyl-3- Chloro-4-Hydroxyphenyl)-Anthranilic Acid [cytosol]. transport of D-Glucuronate N-(2-Methyl-3- Chloro-4-Hydroxyphenyl)-Anthranilic Acid, encoded by 765116.3.555_58.peg.
- Tolfenamic Acid M5A [extracellular space] => Tolfenamic Acid M5A [cytosol]. transport of D-Glucuronate Tolfenamic Acid M5A, encoded by 765116.3.555_58.peg.
- Tolfenamic Acid M5B [extracellular space] => Tolfenamic Acid M5B [cytosol]. transport of D-Glucuronate Tolfenamic Acid M5B, encoded by 765116.3.555_58.peg.
- N-(2-Carboxy-3-Chlorophenyl)-Anthranilic Acid [extracellular space] => N-(2-Carboxy-3-Chlorophenyl)-Anthranilic Acid [cytosol]. transport of D-Glucuronate N-(2-Carboxy-3-Chlorophenyl)-Anthranilic Acid, encoded by 765116.3.555_58.peg.
- N-(2-Methyl-3-Chloro-4-Metoxyphenyl)-Anthranilic Acid [extracellular space] => N-(2-Methyl-3-Chloro-4-Metoxyphenyl)-Anthranilic Acid [cytosol]. transport of D-Glucuronate N-(2-Methyl-3-Chloro-4-Metoxyphenyl)-Anthranilic Acid, encoded by 765116.3.555_58.peg.
- Tolfenamic Acid [cytosol] => Tolfenamic Acid [extracellular space]. beta-glucuronidase reaction product export Tolfenamic Acid, no gene assigned.
- Telmisartan Glucuronide [extracellular space] => Telmisartan Glucuronide [cytosol]. transport of D-Glucuronate Telmisartan Glucuronide, encoded by 765116.3.555_58.peg.
- Telmisartan [cytosol] => Telmisartan [extracellular space]. beta-glucuronidase reaction product export Telmisartan, no gene assigned.
- thiomethyl-conjugate-acetaminophen [cytosol] => thiomethyl-conjugate-acetaminophen [extracellular space]. beta-glucuronidase reaction product export thiomethyl-conjugate-acetaminophen, no gene assigned.
- Tolcapone N-Acetyl Amino Glucuronide [extracellular space] => Tolcapone N-Acetyl Amino Glucuronide [cytosol]. transport of D-Glucuronate Tolcapone N-Acetyl Amino Glucuronide, encoded by 765116.3.555_58.peg.
- Tolcapone N-Acetyl Amino Metabolite [cytosol] => Tolcapone N-Acetyl Amino Metabolite [extracellular space]. beta-glucuronidase reaction product export Tolcapone N-Acetyl Amino Metabolite, no gene assigned.
- Tolcapone Amine Glucuronide [extracellular space] => Tolcapone Amine Glucuronide [cytosol]. transport of D-Glucuronate Tolcapone Amine Glucuronide, encoded by 765116.3.555_58.peg.
- Tolcapone Amine Derivative [cytosol] => Tolcapone Amine Derivative [extracellular space]. beta-glucuronidase reaction product export Tolcapone Amine Derivative, no gene assigned.
- Tolcapone 3-Beta-D-Glucuronide [extracellular space] => Tolcapone 3-Beta-D-Glucuronide [cytosol]. transport of D-Glucuronate Tolcapone 3-Beta-D-Glucuronide, encoded by 765116.3.555_58.peg.
- Tolcapone [cytosol] => Tolcapone [extracellular space]. beta-glucuronidase reaction product export Tolcapone?è, no gene assigned.
- Tempol Hydroxylamine [cytosol] => Tempol Hydroxylamine [extracellular space]. beta-glucuronidase reaction product export Tempol Hydroxylamine, no gene assigned.
- Tempol 1-O-Glucuronide And 4-O-Glucoside [extracellular space] => Tempol 1-O-Glucuronide And 4-O-Glucoside [cytosol]. transport of D-Glucuronate Tempol 1-O-Glucuronide And 4-O-Glucoside, encoded by 765116.3.555_58.peg.
- Tempol 4-O-Glucuronide [extracellular space] => Tempol 4-O-Glucuronide [cytosol]. transport of D-Glucuronate Tempol 4-O-Glucuronide, encoded by 765116.3.555_58.peg.
- Tempol 4-O-Glucoside [cytosol] => Tempol 4-O-Glucoside [extracellular space]. beta-glucuronidase reaction product export Tempol 4-O-Glucoside, no gene assigned.
- Phosphoenolpyruvate [cytosol] + Trehalose [extracellular space] => Pyruvate [cytosol] + alpha,alpha-Trehalose 6-phosphate [cytosol]. trehalose transport via PEP:Pyr PTS (EC 2.7.1.69), encoded by unknown genes and HMPREF9614_RS06700.
- proton [extracellular space] + L-tryptophan [extracellular space] <=> proton [cytosol] + L-tryptophan [cytosol]. L-tryptophan reversible transport via proton symport, encoded by 765116.3.1885_17.peg or 765116.3.359_17.peg.
- thiomethyl-sulphoxide-acetaminophen-glucuronide [extracellular space] => thiomethyl-sulphoxide-acetaminophen-glucuronide [cytosol]. transport of D-Glucuronate thiomethyl-sulphoxide-acetaminophen-glucuronide, encoded by 765116.3.555_58.peg.
- proton [extracellular space] + L-tyrosine [extracellular space] <=> proton [cytosol] + L-tyrosine [cytosol]. L-tyrosine reversible transport via proton symport, encoded by 765116.3.1885_17.peg or 765116.3.359_17.peg.
- proton [extracellular space] + uracil [extracellular space] <=> proton [cytosol] + uracil [cytosol]. uracil transport in via proton symport reversible, encoded by (HMPREF9614_RS05440 or HMPREF9614_RS00335) or HMPREF9614_RS05880.
- proton [extracellular space] + L-valine [extracellular space] <=> proton [cytosol] + L-valine [cytosol]. L-valine reversible transport via proton symport, encoded by HMPREF9614_RS09455.
- Sodium [extracellular space] + L-valine [extracellular space] => Sodium [cytosol] + L-valine [cytosol]. L-Valine Transport in via Sodium Symport, encoded by 765116.3.349_27.peg.
- 16-Glucuronide-estriol [extracellular space] => 16-Glucuronide-estriol [cytosol]. Transport of estriol-16-glucuronide, encoded by 765116.3.555_58.peg.
- Riboflavin [extracellular space] <=> Riboflavin [cytosol]. Postulated Transport Reaction, encoded by 765116.3.96.peg.
- L-arginine [extracellular space] + Ornithine [cytosol] <=> L-arginine [cytosol] + Ornithine [extracellular space]. Y+Lat2 Utilized Transport, encoded by 765116.3.2382.peg.
- Chloride [extracellular space] <=> Chloride [cytosol]. Major Facilitator(MFS) TCDB:2.A.1.14.6, encoded by HMPREF9614_RS08015 or WP_002537768.1 or HMPREF9614_RS05665 or WP_002546205.1.
- proton [extracellular space] + L-serine [extracellular space] => proton [cytosol] + L-serine [cytosol]. Major Facilitator (Mfs) Tcdb:2.A.18.8.1, no gene assigned.
- L-serine [extracellular space] <=> L-serine [cytosol]. Major Facilitator (Mfs) Tcdb:2.A.1.44.1, encoded by 765116.3.812_12.peg or 765116.3.813_12.peg.
- ATP [cytosol] + Cu2+ [extracellular space] + Water [cytosol] => ADP [cytosol] + Cu2+ [cytosol] + proton [cytosol] + hydrogenphosphate [cytosol]. Copper transport via ABC system (EC 3.6.3.4), encoded by HMPREF9614_RS00665 or HMPREF9614_RS05605.
- ATP [cytosol] + Cu2+ [cytosol] + Water [cytosol] => ADP [cytosol] + Cu2+ [extracellular space] + proton [cytosol] + hydrogenphosphate [cytosol]. Copper export via ATPase (EC 3.6.3, 3.6.3.4), encoded by HMPREF9614_RS00665 or HMPREF9614_RS05605.
- Hesperetin 3-O-Glucuronide (Aglycone Of Hesperidin) [extracellular space] => Hesperetin 3-O-Glucuronide (Aglycone Of Hesperidin) [cytosol]. transport of D-Glucuronate Hesperetin 3-O-Glucuronide (Aglycone Of Hesperidin), encoded by 765116.3.555_58.peg.
- Hesperetin 3-O-Glucuronide (Aglycone Of Hesperidin) [cytosol] => Hesperetin 3-O-Glucuronide (Aglycone Of Hesperidin) [extracellular space]. beta-glucuronidase reaction product export Hesperetin 3-O-Glucuronide (Aglycone Of Hesperidin), no gene assigned.
- Hesperetin 7-O-Glucuronide (Aglycone Of Hesperidin) [extracellular space] => Hesperetin 7-O-Glucuronide (Aglycone Of Hesperidin) [cytosol]. transport of D-Glucuronate Hesperetin 7-O-Glucuronide (Aglycone Of Hesperidin), encoded by 765116.3.555_58.peg.
- Hesperetin 7-O-Glucuronide (Aglycone Of Hesperidin) [cytosol] => Hesperetin 7-O-Glucuronide (Aglycone Of Hesperidin) [extracellular space]. beta-glucuronidase reaction product export Hesperetin 7-O-Glucuronide (Aglycone Of Hesperidin), no gene assigned.
- ATP [cytosol] + Water [cytosol] + magnesium [extracellular space] => ADP [cytosol] + proton [cytosol] + magnesium [cytosol] + hydrogenphosphate [cytosol]. magnesium transport via ABC system (EC 3.6.3.2), no gene assigned.
- magnesium [cytosol] <=> magnesium [extracellular space]. magnesium transport in/out via permease (no H+), encoded by (WP_002515179.1 or WP_002529879.1) or HMPREF9614_RS05005.
- ATP [cytosol] + Water [cytosol] + D-ribose [cytosol] => ADP [cytosol] + proton [cytosol] + hydrogenphosphate [cytosol] + D-ribose [extracellular space]. D-ribose transport out via ABC system, encoded by HMPREF9614_RS08320 and HMPREF9614_RS08330 and HMPREF9614_RS08310 and HMPREF9614_RS08325.
- ATP [cytosol] + Water [cytosol] + D-ribose [extracellular space] => ADP [cytosol] + proton [cytosol] + hydrogenphosphate [cytosol] + D-ribose [cytosol]. D-ribose transport via ABC system (EC 3.6.3.17), encoded by HMPREF9614_RS08320 and HMPREF9614_RS08330 and HMPREF9614_RS08310 and HMPREF9614_RS08325.
- N-(2-Methyl-3-Chloro-5-Hydroxyphenyl)-Anthranilic Acid [extracellular space] => N-(2-Methyl-3-Chloro-5-Hydroxyphenyl)-Anthranilic Acid [cytosol]. transport of D-Glucuronate N-(2-Methyl-3-Chloro-5-Hydroxyphenyl)-Anthranilic Acid, encoded by 765116.3.555_58.peg.
- N-(2-Methyl-3-Chloro-5-Hydroxyphenyl)-Anthranilic Acid [cytosol] => N-(2-Methyl-3-Chloro-5-Hydroxyphenyl)-Anthranilic Acid [extracellular space]. beta-glucuronidase reaction product export N-(2-Methyl-3-Chloro-5-Hydroxyphenyl)-Anthranilic Acid, no gene assigned.